Pathway: Bacterial secretion system - Pseudomonas sp. MT-1
KEGG pathway psmt03070
Organism: Pseudomonas sp. MT-1 (Prokaryotes > Bacteria > other Gammaproteobacteria > Pseudomonas)
The steps and any description are KEGG's general ones. This genome's genes are matched to them by orthology.
Class: Environmental Information Processing > Membrane transport

Genes:
- MT1_0908: outer membrane efflux protein TolC [K12340]
- MT1_1942: general secretion pathway protein [K02453]
- MT1_1943: Secretion protein XcpP [K02452]
- MT1_0166: general secretion pathway protein F [K02455]
- MT1_0165: general secretion pathway protein G [K02456]
- MT1_0164: general secretion pathway protein H [K02457]
- MT1_0163: general secretion pathway protein I [K02458]
- MT1_0162: general secretion pathway protein J [K02459]
- MT1_0161: type II secretory pathway component PulK [K02460]
- MT1_0160: general secretion pathway protein L [K02461]
- MT1_0159: general secretion pathway protein M [K02462]
- MT1_0167: general secretion pathway protein E [K02454; EC 7.4.2.8]
- MT1_0530: type IV pilus biogenesis protein [K02454; EC 7.4.2.8]
- MT1_1553: preprotein translocase subunit SecD [K03072]
- MT1_1554: preprotein translocase subunit SecF [K03074]
- MT1_4141: preprotein translocase subunit SecE [K03073]
- MT1_3693: preprotein translocase subunit SecG [K03075]
- MT1_4108: preprotein translocase subunit SecY [K03076]
- MT1_1552: preprotein translocase subunit YajC [K03210]
- MT1_0299: preprotein translocase subunit YidC [K03217]
- MT1_1396: protein translocase subunit SecA [K03070; EC 7.4.2.8]
- MT1_0727: signal recognition particle-docking proteinFtsY [K03110]
- MT1_0631: preprotein translocase subunit SecB [K03071]
- MT1_3556: signal recognition particle protein [K03106; EC 3.6.5.4]
- MT1_0046: twin arginine-targeting protein translocase TatA/E family [K03116]
- MT1_3916: hypothetical protein [K03116]
- MT1_0047: Sec-independent translocase [K03117]
- MT1_0048: Sec-independent protein translocase TatC [K03118]
- MT1_0010: type VI secretion system Vgr family protein [K11904]
- MT1_0023: type VI secretion system Vgr family protein [K11904]
- MT1_0853: type VI secretion system Vgr family protein [K11904]
- MT1_0854: secreted protein Hcp [K11903]
- MT1_0017: type VI secretion lipoprotein [K11906]
- MT1_0020: type VI secretion protein IcmF [K11891]
- MT1_0019: DotU family type IV / VI secretion systemprotein [K11892]
- MT1_0008: ClpB protein [K11907]
- MT1_0021: protein phosphatase 2C domain-containing protein [K11915; EC 3.1.3.16]
